Pentose phosphate pathway in Burkholderiales bacterium 1_1_47
Subsystem of 469610.0 (lanl/friendlyNets), a genome-scale metabolic model of Burkholderiales bacterium 1_1_47. It holds 7 reactions and 6 genes.
The model file names no subsystems; reactions are grouped by the subsystem or pathway that their identifiers have in BiGG, VMH, KEGG or MetaCyc, so a group may be only a fragment of its pathway.

1. ATP:(R)-glycerate 2-phosphotransferase, EC 2.7.1.-, 2.7.1.165, 2.7.1.31
   ATP + Glycerate → ADP + H+ + 2-Phospho-D-glycerate  (cytosol)
   Genes: EFL84028.1

2. sedoheptulose-7-phosphate:D-glyceraldehyde-3-phosphate glyceronetransferase, EC 2.2.1.2
   Glyceraldehyde3-phosphate + Sedoheptulose7-phosphate ⇌ D-fructose-6-phosphate + D-Erythrose4-phosphate  (cytosol)
   Genes: EFL83430.1

3. Sedoheptulose-7-phosphate:D-glyceraldehyde-3-phosphate glycolaldehyde transferase, EC 2.2.1.1
   Glyceraldehyde3-phosphate + Sedoheptulose7-phosphate ⇌ ribose-5-phosphate + D-Xylulose5-phosphate  (cytosol)
   Genes: EFL83264.1

4. D-ribose-5-phosphate aldose-ketose-isomerase, EC 5.3.1.6
   ribose-5-phosphate ⇌ D-Ribulose5-phosphate  (cytosol)
   Genes: EFL82272.1

5. D-Ribulose-5-phosphate 3-epimerase, EC 5.1.3.1
   D-Ribulose5-phosphate ⇌ D-Xylulose5-phosphate  (cytosol)
   Genes: EFL83958.1

6. ATP:D-ribose-5-phosphate diphosphotransferase, EC 2.7.6.1
   ATP + ribose-5-phosphate ⇌ AMP + H+ + PRPP  (cytosol)
   Genes: EFL84150.1

7. TRANSALDOL-RXN, EC 2.2.1.2
   Glyceraldehyde3-phosphate + Sedoheptulose7-phosphate → D-Erythrose4-phosphate + 6-O-phosphonato-beta-D-fructofuranose  (cytosol)

Genes: EFL82272.1, EFL83958.1, EFL84028.1, EFL83430.1, EFL84150.1, EFL83264.1